One subsystem of Lactobacillus paracasei N1115 (Tjmoutinho/Lactobacillus), a genome-scale metabolic model of Lacticaseibacillus paracasei N1115: 20 reactions and 22 genes.
The model file names no subsystems; reactions are grouped by the subsystem or pathway that their identifiers have in BiGG, VMH, KEGG or MetaCyc, so a group may be only a fragment of its pathway.

reaction | equation | compartment | EC | gene rule | PMID
ATP:L-aspartate 4-phosphotransferase | ATP + L-Aspartate <-> ADP + 4-Phospho-L-aspartate | cytosol | 2.7.2.4 | 1446494_._3_._peg_._2902 or 1446494_._3_._peg_._594 | -
L-Aspartate-4-semialdehyde:NADP+ oxidoreductase (phosphorylating) | NADPH + H+ + 4-Phospho-L-aspartate -> NADP + Phosphate + L-Aspartate4-semialdehyde | cytosol | 1.2.1.11 | 1446494_._3_._peg_._2904 or 1446494_._3_._peg_._2904 | -
L-Homoserine:NAD+ oxidoreductase | NAD + L-Homoserine <-> NADH + H+ + L-Aspartate4-semialdehyde | cytosol | 1.1.1.3 | 1446494_._3_._peg_._595 or 1446494_._3_._peg_._595 | -
L-Homoserine:NADP+ oxidoreductase | NADP + L-Homoserine <-> NADPH + H+ + L-Aspartate4-semialdehyde | cytosol | 1.1.1.3 | 1446494_._3_._peg_._595 or 1446494_._3_._peg_._595 | -
ATP:(R)-glycerate 3-phosphotransferase | ATP + Glycerate <-> ADP + H+ + 3-Phosphoglycerate | cytosol | 2.7.1.31 | 1446494_._3_._peg_._412 | -
3-Phospho-D-glycerate:NAD+ 2-oxidoreductase | NAD + 3-Phosphoglycerate <-> NADH + H+ + 3-Phosphonooxypyruvate | cytosol | 1.1.1.95 | 1446494_._3_._peg_._1294 | -
D-Glycerate:NADP+ 2-oxidoreductase | NADP + Glycerate <-> NADPH + H+ + Hydroxypyruvate | cytosol | 1.1.1.79, 1.1.1.81 | 1446494_._3_._peg_._64 or 1446494_._3_._peg_._64 | -
D-Glycerate:NAD+ 2-oxidoreductase | NAD + Glycerate <-> NADH + H+ + Hydroxypyruvate | cytosol | 1.1.1.26, 1.1.1.29, 1.1.1.81 | 1446494_._3_._peg_._64 or 1446494_._3_._peg_._64 or 1446494_._3_._peg_._64 | -
ATP:L-homoserine O-phosphotransferase | ATP + L-Homoserine <-> ADP + H+ + O-Phospho-L-homoserine | cytosol | 2.7.1.39 | 1446494_._3_._peg_._597 | -
O-phospho-L-homoserine phosphate-lyase (adding water;L-threonine-forming) | H2O + O-Phospho-L-homoserine -> Phosphate + L-Threonine | cytosol | 4.2.3.1, 4.2.99.2 | 1446494_._3_._peg_._596 | -
L-threonine ammonia-lyase (2-oxobutanoate-forming) | L-Threonine <-> NH3 + 2-Oxobutyrate | cytosol | 4.3.1.19 | 1446494_._3_._peg_._2071 | -
rxn12191 | NADP + Choline <-> NADPH + H+ + Betaine aldehyde | cytosol | 1.1.1.-, 1.1.1.1 | 1446494_._3_._peg_._2035 or 1446494_._3_._peg_._2109 | -
choline dehydrogenase | NAD + Choline <-> NADH + H+ + Betaine aldehyde | cytosol | 1.1.1.1 | 1446494_._3_._peg_._2035 or 1446494_._3_._peg_._2109 | -
L-cystathionine cysteine-lyase (deaminating; 2-oxobutanoate-forming) | H2O + Cystathionine -> NH3 + L-Cysteine + 2-Oxobutyrate | cytosol | 4.4.1.1 | 1446494_._3_._peg_._372 or 1446494_._3_._peg_._392 | -
L-serine hydro-lyase (adding hydrogen sulfide, L-cysteine-forming) | L-Serine + H+ + H2S <-> H2O + L-Cysteine | cytosol | 4.2.1.22 | 1446494_._3_._peg_._373 | -
L-serine ammonia-lyase | L-Serine -> NH3 + Pyruvate | cytosol | 4.2.1.13, 4.3.1.17, 4.3.1.19 | 1446494_._3_._peg_._1578 and 1446494_._3_._peg_._1579 | -
dihydrolipoylprotein:NAD+ oxidoreductase | NAD + Dihydrolipolprotein <-> NADH + H+ + Lipoylprotein | cytosol | 1.8.1.4 | 1446494_._3_._peg_._1603 or 1446494_._3_._peg_._1603 | -
5,10-Methylenetetrahydrofolate:glycine hydroxymethyltransferase | H2O + Glycine + 5-10-Methylenetetrahydrofolate <-> L-Serine + Tetrahydrofolate | cytosol | 2.1.2.1 | 1446494_._3_._peg_._1619 | -
L-serine hydro-lyase [adding 1-C-(indol-3-yl)glycerol 3-phosphate; L-tryptophan and glyceraldehyde-3-phosphate-forming] | L-Serine + Indoleglycerol phosphate -> H2O + L-Tryptophan + Glyceraldehyde3-phosphate | cytosol | 4.2.1.20 | 1446494_._3_._peg_._2868 and 1446494_._3_._peg_._2869 | -
S-aminomethyldihydrolipoylprotein:(6S)-tetrahydrofolate aminomethyltransferase (ammonia-forming) | Tetrahydrofolate + S-Aminomethyldihydrolipoylprotein -> NH3 + 5-10-Methylenetetrahydrofolate + Dihydrolipolprotein | cytosol | 2.1.2.10 | 1446494_._3_._peg_._1603 or 1446494_._3_._peg_._1019 | -

Subsystem: Glycine, serine and threonine metabolism